Pantothenate and CoA biosynthesis - Dyella sp. M7H15-1
KEGG pathway dye00770
Organism: Dyella sp. M7H15-1 (Prokaryotes > Bacteria > other Gammaproteobacteria > Dyella)
Projected from a reference pathway through KEGG orthologs, so not all of it need apply to this organism.
Class: Metabolism > Metabolism of cofactors and vitamins

Coenzyme A biosynthesis, pantothenate => CoA (module M00120, complete in this genome)
(1) Pantothenate => D-4'-Phosphopantothenate. ATP + Pantothenate <=> ADP + D-4'-Phosphopantothenate (R03018, EC 2.7.1.33). Catalysed by type III pantothenate kinase: EO087_01655.
(2) D-4'-Phosphopantothenate => (R)-4'-Phosphopantothenoyl-L-cysteine. CTP + D-4'-Phosphopantothenate + L-Cysteine <=> CMP + Diphosphate + (R)-4'-Phosphopantothenoyl-L-cysteine (R04231, EC 6.3.2.5). Catalysed by phosphopantothenoylcysteine decarboxylase / phosphopantothenate---cysteine ligase: coaBC (EO087_12305).
(3) (R)-4'-Phosphopantothenoyl-L-cysteine => Pantetheine 4'-phosphate. (R)-4'-Phosphopantothenoyl-L-cysteine <=> Pantetheine 4'-phosphate + CO2 (R03269, EC 4.1.1.36). Catalysed by phosphopantothenoylcysteine decarboxylase / phosphopantothenate---cysteine ligase: coaBC.
(4) Pantetheine 4'-phosphate <=> Dephospho-CoA. ATP + Pantetheine 4'-phosphate <=> Diphosphate + Dephospho-CoA (R03035, EC 2.7.7.3). Catalysed by pantetheine-phosphate adenylyltransferase: EO087_02730.
(5) Dephospho-CoA => CoA. ATP + Dephospho-CoA <=> ADP + CoA (R00130, EC 2.7.1.24). Catalysed by dephospho-CoA kinase: EO087_15005.

Pantothenate biosynthesis, valine/L-aspartate => pantothenate (module M00119, partly present)
(1) L-Valine <=> 3-Methyl-2-oxobutanoic acid. L-Valine + 2-Oxoglutarate <=> 3-Methyl-2-oxobutanoic acid + L-Glutamate (R01214, EC 2.6.1.42). Catalysed by branched-chain amino acid aminotransferase: EO087_14195.
(2) 3-Methyl-2-oxobutanoic acid => 2-Dehydropantoate. 5,10-Methylenetetrahydrofolate + 3-Methyl-2-oxobutanoic acid + H2O <=> Tetrahydrofolate + 2-Dehydropantoate (R01226, EC 2.1.2.11). Catalysed by 3-methyl-2-oxobutanoate hydroxymethyltransferase: panB (EO087_02335).
(3) 2-Dehydropantoate <=> (R)-Pantoate. Reaction R02472. No gene is listed for this step.
(4) New starting compound: L-Aspartate => beta-Alanine. L-Aspartate <=> beta-Alanine + CO2 (R00489, EC 4.1.1.11). Catalysed by aspartate 1-decarboxylase: EO087_02345.
(5) (R)-Pantoate + beta-Alanine => Pantothenate. ATP + (R)-Pantoate + beta-Alanine <=> AMP + Diphosphate + Pantothenate (R02473, EC 6.3.2.1). Catalysed by pantoate--beta-alanine ligase: EO087_02340.

Further reactions
* Pantetheine 4'-phosphate <=> Dephospho-CoA. Dephospho-CoA + H2O <=> Pantetheine 4'-phosphate + AMP (R03036, EC 3.6.1.9). Catalysed by nucleoside triphosphate diphosphatase: EO087_14845.
* CoA + Apo-[acyl-carrier protein] => Acyl-carrier protein + Adenosine 3',5'-bisphosphate. CoA + Apo-[acyl-carrier protein] <=> Adenosine 3',5'-bisphosphate + Acyl-carrier protein (R01625, EC 2.7.8.-). Catalysed by 4'-phosphopantetheinyl transferase: EO087_11710.
* Pyruvate => (S)-2-Acetolactate. (S)-2-Acetolactate + CO2 <=> 2 Pyruvate (R00226, EC 2.2.1.6). Catalysed by acetolactate synthase I/II/III large subunit: EO087_14695.
* Pantetheine => Pantetheine 4'-phosphate. ATP + Pantetheine <=> ADP + Pantetheine 4'-phosphate (R02971, EC 2.7.1.33). Catalysed by type III pantothenate kinase: EO087_01655.
* N-((R)-Pantothenoyl)-L-cysteine => (R)-4'-Phosphopantothenoyl-L-cysteine. ATP + N-((R)-Pantothenoyl)-L-cysteine <=> ADP + (R)-4'-Phosphopantothenoyl-L-cysteine (R04391, EC 2.7.1.33). Catalysed by type III pantothenate kinase: EO087_01655.

Modules complete in this genome
* Coenzyme A biosynthesis, pantothenate => CoA (M00120)
